One subsystem of ec042 (PaulineGHG/aucomana), a genome-scale metabolic model of an organism or community that the file does not name: 10 reactions and 29 genes.

- (S)-malate ⇌ H2O + fumarate in the cytosol. fumarate hydratase class I, anaerobic, encoded by (EC042_1780) or (EC042_1779) or (EC042_4487) or (EC042_0749).
- an electron-transfer quinone + succinate ⇌ an electron-transfer quinol + fumarate in the cytosol. fumarate reductase, encoded by (EC042_4629) or (EC042_4630) or (EC042_0742) or (EC042_0741) or (EC042_0111) or (EC042_0739) or (EC042_4627) or (EC042_0740) or (EC042_4628).
- an electron-transfer quinone + (S)-malate ⇌ an electron-transfer quinol + oxaloacetate in the cytosol. malate:quinone oxidoreductase, encoded by EC042_2451.
- acetyl-CoA + H2O + oxaloacetate → citrate + CoA + H+ in the cytosol. citrate synthase, encoded by (EC042_0369) or (EC042_0737).
- citrate ⇌ cis-aconitate + H2O in the cytosol. aconitate hydratase 1 (citrate hydro-lyase 1), encoded by (EC042_1401) or (EC042_0117) or (EC042_0790).
- cis-aconitate + H2O ⇌ D-threo-isocitrate in the cytosol. cis-aconitate hydratase, encoded by (EC042_1401) or (EC042_0117) or (EC042_0790).
- D-threo-isocitrate + NADP+ ⇌ 2-oxoglutarate + CO2 + NADPH in the cytosol. isocitrate dehydrogenase [NADP], encoded by EC042_1207.
- 2-oxoglutarate + CoA + NAD+ → succinyl-CoA + CO2 + NADH in the cytosol. 2-oxoglutarate dehydrogenase complex, encoded by (EC042_0743) or (EC042_0115) or (EC042_0744).
- succinate + CoA + ATP ⇌ succinyl-CoA + ADP + phosphate in the cytosol. succinyl-CoA synthetase beta chain, encoded by (EC042_0746) or (EC042_0745).
- (S)-malate + NAD+ ⇌ H+ + oxaloacetate + NADH in the cytosol. NAD-dependent malic enzyme, encoded by (EC042_3521) or (EC042_1612) or (EC042_2451) or (EC042_0891) or (EC042_3881).

Genes: EC042_0743, EC042_0115, EC042_0744, EC042_1401, EC042_0117, EC042_0790, EC042_0369, EC042_0737, EC042_1780, EC042_1779, EC042_4487, EC042_0749, EC042_1207, EC042_3521, EC042_1612, EC042_2451, EC042_0891, EC042_3881, EC042_4629, EC042_4630, EC042_0742, EC042_0741, EC042_0111, EC042_0739, EC042_4627, EC042_0740, EC042_4628, EC042_0746, EC042_0745

Subsystem: TCA cycle I (prokaryotic)